One subsystem of AGORA2 Agrobacterium tumefaciens CCNWGS0286, a genome-scale metabolic model of Agrobacterium tumefaciens CCNWGS0286, version 2.01: 18 reactions and 30 genes.

1. aldehyde dehydrogenase (aminoacetaldehyde, nad[c]), EC 1.2.1.3
   Aminoacetaldehyde + H2O + NAD+ <-> Glycine + 2 H+ + NADH  (cytosol)
   Genes: ATCR1_RS08370 or ATCR1_RS06895 or ATCR1_RS20475 or ATCR1_RS06290 or ATCR1_RS15060 or ATCR1_RS18920

2. acetaldehyde dehydrogenase (acetylating), EC 1.2.1.10
   Acetaldehyde + CoA + NAD+ <-> Acetyl-CoA + H+ + NADH  (cytosol)

3. Acetyl-CoA:carbon-dioxide ligase (ADP-forming), EC 6.4.1.2
   Acetyl-CoA + Carboxybiotin-carboxyl-carrier protein -> Holocarboxylase (biotin covalent bound to Lys residue of apoC) + Malonyl-CoA  (cytosol)
   Genes: ATCR1_RS10685 and ATCR1_RS22950

4. phosphotransacetylase, EC 2.3.1.8
   Acetyl-CoA + phosphate <-> Acetyl phosphate + CoA  (cytosol)

5. acetate kinase, EC 2.7.2.1
   Acetate + ATP <-> Acetyl phosphate + ADP  (cytosol)

6. 2-Oxogluterate synthase, EC 1.2.4.2, 1.8.1.4, 2.3.1.61
   CO2 + NADH + Succinyl-CoA -> 2-Oxoglutarate + CoA + NAD+  (cytosol)
   Genes: ATCR1_RS09585 or ATCR1_RS09565 or ATCR1_RS09580

7. alcohol dehydrogenase (glycerol), EC 1.1.1.1
   D-Glyceraldehyde + H+ + NADH <-> Glycerol + NAD+  (cytosol)
   Genes: ATCR1_RS02350 or ATCR1_RS16975 or ATCR1_RS03585 or ATCR1_RS02505 or ATCR1_RS06850 or ATCR1_RS22445 or ATCR1_RS06900

8. Lactaldehyde Dehydrogenase, EC 1.2.1.22
   H2O + (S)-lactaldehyde + NAD+ -> 2 H+ + L-lactate + NADH  (cytosol)
   Genes: ATCR1_RS19980 or (ATCR1_RS15495 and ATCR1_RS15495)

9. L-Lactate dehydrogenase, irreversible
   2 Ferricytochrome c + L-lactate -> 2 Ferrocytochrome C + 2 H+ + Pyruvate  (cytosol)
   Genes: ATCR1_RS12815 or ATCR1_RS22090

10. D-Lactate Dehydrogenase, EC 1.1.1.28
   D-lactate + NAD+ <-> H+ + NADH + Pyruvate  (cytosol)
   Genes: ATCR1_RS12875

11. L-Lactate dehydrogenase (ubiquinone), EC 1.1.2.3
   L-lactate + Ubiquinone-8 -> Pyruvate + Ubiquinol-8  (cytosol)
   Genes: ATCR1_RS12815 or ATCR1_RS22090

12. L-Lactate dehydrogenase (menaquinone), EC 1.1.2.3
   L-lactate + Menaquinone 8 -> Menaquinol 8 + Pyruvate  (cytosol)
   Genes: ATCR1_RS22090 or ATCR1_RS12815

13. Malic Enzyme (NADP), EC 1.1.1.40
   L-malate + NADP+ -> CO2 + NADPH + Pyruvate  (cytosol)
   Genes: ATCR1_RS23970

14. Methylglyoxal Synthase, EC 4.2.3.3
   Dihydroxyacetone phosphate -> methylglyoxal + phosphate  (cytosol)
   Genes: ATCR1_RS16385

15. Lactoylglutathione Lyase, EC 4.4.1.5
   Reduced glutathione + methylglyoxal -> (R)-S-lactoylglutathionate(1-)  (cytosol)
   Genes: ATCR1_RS05720 or ATCR1_RS17990

16. Hydroxyacylglutathione Hydrolase, EC 3.1.2.6
   H2O + (R)-S-lactoylglutathionate(1-) -> Reduced glutathione + H+ + D-lactate  (cytosol)
   Genes: ATCR1_RS12385 or ATCR1_RS07445 or ATCR1_RS23030

17. D-Lactate dehydrogenase irreversible, EC 1.1.2.4, 1.1.2.5
   2 Ferricytochrome c + D-lactate -> 2 Ferrocytochrome C + 2 H+ + Pyruvate  (cytosol)
   Genes: ATCR1_RS12875

18. D-lactate dehydrogenase, EC 1.1.2.4
   D-lactate + Ubiquinone-8 -> Pyruvate + Ubiquinol-8  (cytosol)
   Genes: ATCR1_RS12875

Subsystem: Pyruvate metabolism